One subsystem of filtered-Reactions.tbl (DriesClose/Validation-PaRMMoSaHN), a genome-scale metabolic model of an organism or community that the file does not name: 17 reactions and 4 genes.

reaction | equation | compartment | EC | gene rule | PMID
Ethanol:NAD+ oxidoreductase | NAD + Ethanol <-> H+ + NADH + Acetaldehyde | cytosol | 1.1.1.1 | HFBJIN_01535 | -
Glycerol:NAD+ oxidoreductase | NAD + Glycerol <-> H+ + NADH + D-Glyceraldehyde | cytosol | 1.1.1.1 | HFBJIN_01535 or HFBJIN_19080 | -
Retinol:NAD+ oxidoreductase | NAD + Retinol <-> H+ + NADH + Retinal | cytosol | 1.1.1.1 | HFBJIN_01535 | -
Propane-1,3-diol:NAD+ 1-oxidoreductase | H+ + NADH + Propanal <-> NAD + Optal | cytosol | 1.1.1.1 | HFBJIN_01535 or HFBJIN_10030 or HFBJIN_23140 | -
Phenylethylalcohol:NAD+ oxidoreductase | NAD + 2-phenylethanol <-> H+ + NADH + alpha-Tolualdehyde | cytosol | 1.1.1.1 | HFBJIN_01535 | -
4-Hydroxyphenylethanol:NAD+ oxidoreductase | NAD + Tyrosol <-> H+ + NADH + 4-Hydroxyphenylacetaldehyde | cytosol | 1.1.1.1 | HFBJIN_01535 | -
rxn03282 | NAD + 5beta-Cholestane-3alpha,7alpha,26-triol <-> H+ + NADH + 3alpha,7alpha-Dihydroxy-5beta-cholestan-26-al | cytosol | 1.1.1.1 | HFBJIN_01535 | -
3,4-Dihydroxyphenylethyleneglycol:NAD+ oxidoreductase | NAD + 3,4-Dihydroxyphenylethyleneglycol <-> H+ + NADH + 3,4-Dihydroxymandelaldehyde | cytosol | 1.1.1.1 | HFBJIN_01535 | -
3-Methylbutanol:NAD(P) oxidoreductase | NAD + Isoamyl alcohol <-> H+ + NADH + 3-Methylbutanal | cytosol | 1.1.1.1 | HFBJIN_01535 | -
1-hydroxymethylnaphthalene:NAD+ oxidoreductase | NAD + 1-Naphthalenemethanol <-> H+ + NADH + 1-Naphthaldehyde | cytosol | 1.1.1.1 | HFBJIN_01535 | -
(2-naphthyl)methanol:NAD+ oxidoreductase | NAD + (2-Naphthyl)methanol <-> H+ + NADH + 2-Naphthaldehyde | cytosol | 1.1.1.1 | HFBJIN_01535 | -
Trichloroethanol:NAD+ oxidoreductase | H+ + NADH + Chloral hydrate -> H2O + NAD + Trichloroethanol | cytosol | 1.1.1.1 | HFBJIN_01535 | -
alcophosphamide:NAD+ oxidoreductase | H+ + NADH + Aldophosphamide <-> NAD + Alcophosphamide | cytosol | 1.1.1.1 | HFBJIN_01535 | -
2-phenyl-1,3-propanediol monocarbamate:NAD+ oxidoreductase | NAD + 2-Phenyl-1,3-propanediol monocarbamate <-> H+ + NADH + 3-Carbamoyl-2-phenylpropionaldehyde | cytosol | 1.1.1.1 | HFBJIN_01535 | -
4-hydroxy-5-phenyltetrahydro-1,3-oxazin-2-one:NAD+ oxidoreductase | NAD + 4-Hydroxy-5-phenyltetrahydro-1,3-oxazin-2-one <-> H+ + NADH + 5-Phenyl-1,3-oxazinane-2,4-dione | cytosol | 1.1.1.1 | HFBJIN_01535 | -
trans-3-Chloro-2-propene-1-ol:NAD+ oxidoreductase | NAD + trans-3-Chloro-2-propene-1-ol <-> H+ + NADH + 3-Chloroallyl aldehyde | cytosol | 1.1.1.1 | HFBJIN_01535 | -
cis-3-Chloro-2-propene-1-ol:NAD+ oxidoreductase | NAD + cis-3-Chloro-2-propene-1-ol <-> H+ + NADH + cis-3-Chloroallyl aldehyde | cytosol | 1.1.1.1 | HFBJIN_01535 | -

Genes: HFBJIN_01535, HFBJIN_19080, HFBJIN_10030, HFBJIN_23140

Subsystem: L-methionine degradation III